Vitamins and Cofactor Biosynthesis in an organism or community that the file does not name
Subsystem of SRR9275399.asm1 (Gibbons-Lab/2021_microbiome_course_data), a genome-scale metabolic model of an organism or community that the file does not name. It holds 7 reactions and 4 genes.
The model file names no subsystems; reactions are grouped by the subsystem or pathway that their identifiers have in BiGG, VMH, KEGG or MetaCyc, so a group may be only a fragment of its pathway.

reaction | equation | compartment | EC | gene rule | PMID
Adenosylcobinamide-phosphate synthase | Adenosyl-cobyric acid + 1-Aminopropan-2-ol + ATP -> Adenosyl cobinamide + ADP + H+ + Phosphate | cytosol | 6.3.1.10 | k79_92_17 | -
Adenosylcobinamide-phosphate synthase | Adenosyl-cobyric acid + D-1-Aminopropan-2-ol O-phosphate + ATP -> Adenosyl cobinamide phosphate + ADP + H+ + Phosphate | cytosol | 6.3.1.10 | k79_92_17 | -
Hydroxymethylpyrimidine kinase (CTP) | 4-Amino-5-hydroxymethyl-2-methylpyrimidine + CTP -> 4-Amino-2-methyl-5-phosphomethylpyrimidine + CDP + H+ | cytosol | - | k79_86_43 | -
Hydroxymethylpyrimidine kinase (UTP) | 4-Amino-5-hydroxymethyl-2-methylpyrimidine + UTP -> 4-Amino-2-methyl-5-phosphomethylpyrimidine + H+ + UDP | cytosol | - | k79_86_43 | -
Hydroxymethylpyrimidine kinase (GTP) | 4-Amino-5-hydroxymethyl-2-methylpyrimidine + GTP -> 4-Amino-2-methyl-5-phosphomethylpyrimidine + GDP + H+ | cytosol | - | k79_86_43 | -
5,10-methylenetetrahydrofolate reductase (FADH2) | FADH2 + H+ + 5,10-Methylenetetrahydrofolate -> 5-Methyltetrahydrofolate + FAD | cytosol | 1.7.99.5 | k79_226_26 | -
Phosphopantothenate-cysteine ligase | D-4'-Phosphopantothenate + CTP + L-Cysteine -> N-((R)-4-Phosphopantothenoyl)-L-cysteine + CDP + H+ + Phosphate | cytosol | 6.3.2.5 | k79_108_11 | -

Genes: k79_92_17, k79_86_43, k79_226_26, k79_108_11